A KEGG organism pathway
Organism: Proteus columbae (Prokaryotes > Bacteria > Enterobacteria > Proteus)
Projected from a reference pathway through KEGG orthologs, so not all of it need apply to this organism.
Only part of this genome's gene assignments is listed here.

Reaction sequence 1
1) Acetyl-[acyl-carrier protein] + Malonyl-[acyl-carrier protein] => Acetoacetyl-[acp]. Acetyl-[acyl-carrier protein] + Malonyl-[acyl-carrier protein] <=> Acetoacetyl-[acp] + CO2 + Acyl-carrier protein (R04355, EC 2.3.1.179, 2.3.1.41). Catalysed by 3-oxoacyl-[acyl-carrier-protein] synthase I: fabB (F1325_12575); 3-oxoacyl-[acyl-carrier-protein] synthase II: fabF (F1325_07615).
2) Acetoacetyl-[acp] => (3R)-3-Hydroxybutanoyl-[acyl-carrier protein]. (3R)-3-Hydroxybutanoyl-[acyl-carrier protein] + NADP+ <=> Acetoacetyl-[acp] + NADPH + H+ (R04533, EC 1.1.1.100). Catalysed by 3-oxoacyl-[acyl-carrier protein] reductase: fabG (F1325_00340), fabG (F1325_07605).
3) (3R)-3-Hydroxybutanoyl-[acyl-carrier protein] => But-2-enoyl-[acyl-carrier protein]. (3R)-3-Hydroxybutanoyl-[acyl-carrier protein] <=> But-2-enoyl-[acyl-carrier protein] + H2O (R04428, EC 4.2.1.59). Catalysed by 3-hydroxyacyl-[acyl-carrier protein] dehydratase / trans-2-decenoyl-[acyl-carrier protein] isomerase: fabA (F1325_06210); 3-hydroxyacyl-[acyl-carrier-protein] dehydratase: fabZ (F1325_05575), fabZ (F1325_14810).
4) But-2-enoyl-[acyl-carrier protein] => Butyryl-[acp]. Butyryl-[acp] + NAD+ <=> But-2-enoyl-[acyl-carrier protein] + NADH + H+ (R04429, EC 1.3.1.9). Catalysed by enoyl-[acyl-carrier protein] reductase I: fabI (F1325_08690). Alternatively: Butyryl-[acp] + NADP+ <=> But-2-enoyl-[acyl-carrier protein] + NADPH + H+ (R04430, EC 1.3.1.10). Catalysed by enoyl-[acyl-carrier protein] reductase I: fabI.
5) Butyryl-[acp] + Malonyl-[acyl-carrier protein] => 3-Oxohexanoyl-[acp]. Butyryl-[acp] + Malonyl-[acyl-carrier protein] <=> 3-Oxohexanoyl-[acp] + CO2 + Acyl-carrier protein (R04952, EC 2.3.1.179, 2.3.1.41). Catalysed by 3-oxoacyl-[acyl-carrier-protein] synthase I: fabB; 3-oxoacyl-[acyl-carrier-protein] synthase II: fabF.
6) 3-Oxohexanoyl-[acp] => (3R)-3-Hydroxyhexanoyl-[acyl-carrier protein]. (3R)-3-Hydroxyhexanoyl-[acyl-carrier protein] + NADP+ <=> 3-Oxohexanoyl-[acp] + NADPH + H+ (R04953, EC 1.1.1.100). Catalysed by 3-oxoacyl-[acyl-carrier protein] reductase: fabG.
7) (3R)-3-Hydroxyhexanoyl-[acyl-carrier protein] => trans-Hex-2-enoyl-[acp]. (3R)-3-Hydroxyhexanoyl-[acyl-carrier protein] <=> trans-Hex-2-enoyl-[acp] + H2O (R04954, EC 4.2.1.59). Catalysed by 3-hydroxyacyl-[acyl-carrier protein] dehydratase / trans-2-decenoyl-[acyl-carrier protein] isomerase: fabA; 3-hydroxyacyl-[acyl-carrier-protein] dehydratase: fabZ.
8) trans-Hex-2-enoyl-[acp] => Hexanoyl-[acp]. Hexanoyl-[acp] + NAD+ <=> trans-Hex-2-enoyl-[acp] + NADH + H+ (R04955, EC 1.3.1.9). Catalysed by enoyl-[acyl-carrier protein] reductase I: fabI. Alternatively: Hexanoyl-[acp] + NADP+ <=> trans-Hex-2-enoyl-[acp] + NADPH + H+ (R04956, EC 1.3.1.10). Catalysed by enoyl-[acyl-carrier protein] reductase I: fabI.
9) Hexanoyl-[acp] + Malonyl-[acyl-carrier protein] => 3-Oxooctanoyl-[acp]. Hexanoyl-[acp] + Malonyl-[acyl-carrier protein] <=> 3-Oxooctanoyl-[acp] + CO2 + Acyl-carrier protein (R04957, EC 2.3.1.179, 2.3.1.41). Catalysed by 3-oxoacyl-[acyl-carrier-protein] synthase I: fabB; 3-oxoacyl-[acyl-carrier-protein] synthase II: fabF.
10) 3-Oxooctanoyl-[acp] => (3R)-3-Hydroxyoctanoyl-[acyl-carrier protein]. (3R)-3-Hydroxyoctanoyl-[acyl-carrier protein] + NADP+ <=> 3-Oxooctanoyl-[acp] + NADPH + H+ (R04536, EC 1.1.1.100). Catalysed by 3-oxoacyl-[acyl-carrier protein] reductase: fabG.
11) (3R)-3-Hydroxyoctanoyl-[acyl-carrier protein] => trans-Oct-2-enoyl-[acp]. (3R)-3-Hydroxyoctanoyl-[acyl-carrier protein] <=> trans-Oct-2-enoyl-[acp] + H2O (R04537, EC 4.2.1.59). Catalysed by 3-hydroxyacyl-[acyl-carrier protein] dehydratase / trans-2-decenoyl-[acyl-carrier protein] isomerase: fabA; 3-hydroxyacyl-[acyl-carrier-protein] dehydratase: fabZ.
12) trans-Oct-2-enoyl-[acp] => Octanoyl-[acp]. Octanoyl-[acp] + NAD+ <=> trans-Oct-2-enoyl-[acp] + NADH + H+ (R04958, EC 1.3.1.9). Catalysed by enoyl-[acyl-carrier protein] reductase I: fabI. Alternatively: Octanoyl-[acp] + NADP+ <=> trans-Oct-2-enoyl-[acp] + NADPH + H+ (R04959, EC 1.3.1.10). Catalysed by enoyl-[acyl-carrier protein] reductase I: fabI.
13) Octanoyl-[acp] + Malonyl-[acyl-carrier protein] => 3-Oxodecanoyl-[acp]. Octanoyl-[acp] + Malonyl-[acyl-carrier protein] <=> 3-Oxodecanoyl-[acp] + CO2 + Acyl-carrier protein (R04960, EC 2.3.1.179, 2.3.1.41). Catalysed by 3-oxoacyl-[acyl-carrier-protein] synthase I: fabB; 3-oxoacyl-[acyl-carrier-protein] synthase II: fabF.
14) 3-Oxodecanoyl-[acp] => (3R)-3-Hydroxydecanoyl-[acyl-carrier protein]. (3R)-3-Hydroxydecanoyl-[acyl-carrier protein] + NADP+ <=> 3-Oxodecanoyl-[acp] + NADPH (R04534, EC 1.1.1.100). Catalysed by 3-oxoacyl-[acyl-carrier protein] reductase: fabG.
15) (3R)-3-Hydroxydecanoyl-[acyl-carrier protein] => trans-Dec-2-enoyl-[acp]. (3R)-3-Hydroxydecanoyl-[acyl-carrier protein] <=> trans-Dec-2-enoyl-[acp] + H2O (R04535, EC 4.2.1.59). Catalysed by 3-hydroxyacyl-[acyl-carrier protein] dehydratase / trans-2-decenoyl-[acyl-carrier protein] isomerase: fabA; 3-hydroxyacyl-[acyl-carrier-protein] dehydratase: fabZ.
16) trans-Dec-2-enoyl-[acp] => Decanoyl-[acp]. Decanoyl-[acp] + NAD+ <=> trans-Dec-2-enoyl-[acp] + NADH + H+ (R04961, EC 1.3.1.9). Catalysed by enoyl-[acyl-carrier protein] reductase I: fabI. Alternatively: Decanoyl-[acp] + NADP+ <=> trans-Dec-2-enoyl-[acp] + NADPH + H+ (R04962, EC 1.3.1.10). Catalysed by enoyl-[acyl-carrier protein] reductase I: fabI.
17) Decanoyl-[acp] + Malonyl-[acyl-carrier protein] => 3-Oxododecanoyl-[acp]. Decanoyl-[acp] + Malonyl-[acyl-carrier protein] <=> 3-Oxododecanoyl-[acp] + CO2 + Acyl-carrier protein (R04963, EC 2.3.1.179, 2.3.1.41). Catalysed by 3-oxoacyl-[acyl-carrier-protein] synthase I: fabB; 3-oxoacyl-[acyl-carrier-protein] synthase II: fabF.
18) 3-Oxododecanoyl-[acp] => (3R)-3-Hydroxydodecanoyl-[acyl-carrier protein]. (3R)-3-Hydroxydodecanoyl-[acyl-carrier protein] + NADP+ <=> 3-Oxododecanoyl-[acp] + NADPH + H+ (R04964, EC 1.1.1.100). Catalysed by 3-oxoacyl-[acyl-carrier protein] reductase: fabG.
19) (3R)-3-Hydroxydodecanoyl-[acyl-carrier protein] => trans-Dodec-2-enoyl-[acp]. (3R)-3-Hydroxydodecanoyl-[acyl-carrier protein] <=> trans-Dodec-2-enoyl-[acp] + H2O (R04965, EC 4.2.1.59). Catalysed by 3-hydroxyacyl-[acyl-carrier protein] dehydratase / trans-2-decenoyl-[acyl-carrier protein] isomerase: fabA; 3-hydroxyacyl-[acyl-carrier-protein] dehydratase: fabZ.
20) trans-Dodec-2-enoyl-[acp] => Dodecanoyl-[acyl-carrier protein]. Dodecanoyl-[acyl-carrier protein] + NAD+ <=> trans-Dodec-2-enoyl-[acp] + NADH + H+ (R04724, EC 1.3.1.9). Catalysed by enoyl-[acyl-carrier protein] reductase I: fabI. Alternatively: Dodecanoyl-[acyl-carrier protein] + NADP+ <=> trans-Dodec-2-enoyl-[acp] + NADPH + H+ (R04725, EC 1.3.1.10). Catalysed by enoyl-[acyl-carrier protein] reductase I: fabI.
21) Dodecanoyl-[acyl-carrier protein] + Malonyl-[acyl-carrier protein] => 3-Oxotetradecanoyl-[acp]. Dodecanoyl-[acyl-carrier protein] + Malonyl-[acyl-carrier protein] <=> 3-Oxotetradecanoyl-[acp] + CO2 + Acyl-carrier protein (R04726, EC 2.3.1.179, 2.3.1.41). Catalysed by 3-oxoacyl-[acyl-carrier-protein] synthase I: fabB; 3-oxoacyl-[acyl-carrier-protein] synthase II: fabF.
22) 3-Oxotetradecanoyl-[acp] => (3R)-3-Hydroxytetradecanoyl-[acyl-carrier protein]. (3R)-3-Hydroxytetradecanoyl-[acyl-carrier protein] + NADP+ <=> 3-Oxotetradecanoyl-[acp] + NADPH + H+ (R04566, EC 1.1.1.100). Catalysed by 3-oxoacyl-[acyl-carrier protein] reductase: fabG.
23) (3R)-3-Hydroxytetradecanoyl-[acyl-carrier protein] => trans-Tetradec-2-enoyl-[acp]. (3R)-3-Hydroxytetradecanoyl-[acyl-carrier protein] <=> trans-Tetradec-2-enoyl-[acp] + H2O (R04568, EC 4.2.1.59). Catalysed by 3-hydroxyacyl-[acyl-carrier protein] dehydratase / trans-2-decenoyl-[acyl-carrier protein] isomerase: fabA; 3-hydroxyacyl-[acyl-carrier-protein] dehydratase: fabZ.
24) trans-Tetradec-2-enoyl-[acp] => Tetradecanoyl-[acp]. Tetradecanoyl-[acp] + NAD+ <=> trans-Tetradec-2-enoyl-[acp] + NADH + H+ (R04966, EC 1.3.1.9). Catalysed by enoyl-[acyl-carrier protein] reductase I: fabI. Alternatively: Tetradecanoyl-[acp] + NADP+ <=> trans-Tetradec-2-enoyl-[acp] + NADPH + H+ (R04967, EC 1.3.1.10). Catalysed by enoyl-[acyl-carrier protein] reductase I: fabI.
25) Tetradecanoyl-[acp] + Malonyl-[acyl-carrier protein] => 3-Oxohexadecanoyl-[acp]. Tetradecanoyl-[acp] + Malonyl-[acyl-carrier protein] <=> 3-Oxohexadecanoyl-[acp] + CO2 + Acyl-carrier protein (R04968, EC 2.3.1.179, 2.3.1.41). Catalysed by 3-oxoacyl-[acyl-carrier-protein] synthase I: fabB; 3-oxoacyl-[acyl-carrier-protein] synthase II: fabF.
26) 3-Oxohexadecanoyl-[acp] => (3R)-3-Hydroxypalmitoyl-[acyl-carrier protein]. (3R)-3-Hydroxypalmitoyl-[acyl-carrier protein] + NADP+ <=> 3-Oxohexadecanoyl-[acp] + NADPH + H+ (R04543, EC 1.1.1.100). Catalysed by 3-oxoacyl-[acyl-carrier protein] reductase: fabG.
27) (3R)-3-Hydroxypalmitoyl-[acyl-carrier protein] => trans-Hexadec-2-enoyl-[acp]. (3R)-3-Hydroxypalmitoyl-[acyl-carrier protein] <=> trans-Hexadec-2-enoyl-[acp] + H2O (R04544, EC 4.2.1.59). Catalysed by 3-hydroxyacyl-[acyl-carrier protein] dehydratase / trans-2-decenoyl-[acyl-carrier protein] isomerase: fabA; 3-hydroxyacyl-[acyl-carrier-protein] dehydratase: fabZ.
28) trans-Hexadec-2-enoyl-[acp] => Hexadecanoyl-[acp]. Hexadecanoyl-[acp] + NAD+ <=> trans-Hexadec-2-enoyl-[acp] + NADH + H+ (R04969, EC 1.3.1.9). Catalysed by enoyl-[acyl-carrier protein] reductase I: fabI. Alternatively: Hexadecanoyl-[acp] + NADP+ <=> trans-Hexadec-2-enoyl-[acp] + NADPH + H+ (R04970, EC 1.3.1.10). Catalysed by enoyl-[acyl-carrier protein] reductase I: fabI.

Reaction sequence 2 (genes listed for only part of it)
1) Palmitoyl-CoA => trans-Hexadec-2-enoyl-CoA. Reaction R01279.
2) trans-Hexadec-2-enoyl-CoA <=> (S)-3-Hydroxyhexadecanoyl-CoA. (S)-3-Hydroxyhexadecanoyl-CoA <=> trans-Hexadec-2-enoyl-CoA + H2O (R04738, EC 4.2.1.17). Catalysed by 3-hydroxyacyl-CoA dehydrogenase / enoyl-CoA hydratase / 3-hydroxybutyryl-CoA epimerase: fadJ (F1325_12630); 3-hydroxyacyl-CoA dehydrogenase / enoyl-CoA hydratase / 3-hydroxybutyryl-CoA epimerase / enoyl-CoA isomerase: fadB (F1325_02055).
3) (S)-3-Hydroxyhexadecanoyl-CoA <=> 3-Oxopalmitoyl-CoA. (S)-3-Hydroxyhexadecanoyl-CoA + NAD+ <=> 3-Oxopalmitoyl-CoA + NADH + H+ (R04737, EC 1.1.1.35). Catalysed by 3-hydroxyacyl-CoA dehydrogenase / enoyl-CoA hydratase / 3-hydroxybutyryl-CoA epimerase: fadJ; 3-hydroxyacyl-CoA dehydrogenase / enoyl-CoA hydratase / 3-hydroxybutyryl-CoA epimerase / enoyl-CoA isomerase: fadB.
4) 3-Oxopalmitoyl-CoA <=> Tetradecanoyl-CoA + Acetyl-CoA. Tetradecanoyl-CoA + Acetyl-CoA <=> CoA + 3-Oxopalmitoyl-CoA (R03991, EC 2.3.1.16). Catalysed by acetyl-CoA acyltransferase: fadA (F1325_02050), fadI (F1325_12635).
5) Tetradecanoyl-CoA => trans-Tetradec-2-enoyl-CoA. Reaction R03990.
6) trans-Tetradec-2-enoyl-CoA <=> (S)-3-Hydroxytetradecanoyl-CoA. (S)-3-Hydroxytetradecanoyl-CoA <=> trans-Tetradec-2-enoyl-CoA + H2O (R04740, EC 4.2.1.17). Catalysed by 3-hydroxyacyl-CoA dehydrogenase / enoyl-CoA hydratase / 3-hydroxybutyryl-CoA epimerase: fadJ; 3-hydroxyacyl-CoA dehydrogenase / enoyl-CoA hydratase / 3-hydroxybutyryl-CoA epimerase / enoyl-CoA isomerase: fadB.
7) (S)-3-Hydroxytetradecanoyl-CoA <=> 3-Oxotetradecanoyl-CoA. (S)-3-Hydroxytetradecanoyl-CoA + NAD+ <=> 3-Oxotetradecanoyl-CoA + NADH (R04739, EC 1.1.1.35). Catalysed by 3-hydroxyacyl-CoA dehydrogenase / enoyl-CoA hydratase / 3-hydroxybutyryl-CoA epimerase: fadJ; 3-hydroxyacyl-CoA dehydrogenase / enoyl-CoA hydratase / 3-hydroxybutyryl-CoA epimerase / enoyl-CoA isomerase: fadB.
8) 3-Oxotetradecanoyl-CoA <=> Lauroyl-CoA + Acetyl-CoA. Lauroyl-CoA + Acetyl-CoA <=> CoA + 3-Oxotetradecanoyl-CoA (R03858, EC 2.3.1.16). Catalysed by acetyl-CoA acyltransferase: fadA, fadI.
9) Lauroyl-CoA => 2-trans-Dodecenoyl-CoA. Reaction R03857.
10) 2-trans-Dodecenoyl-CoA <=> (S)-3-Hydroxydodecanoyl-CoA. (S)-3-Hydroxydodecanoyl-CoA <=> 2-trans-Dodecenoyl-CoA + H2O (R04170, EC 4.2.1.17). Catalysed by 3-hydroxyacyl-CoA dehydrogenase / enoyl-CoA hydratase / 3-hydroxybutyryl-CoA epimerase: fadJ; 3-hydroxyacyl-CoA dehydrogenase / enoyl-CoA hydratase / 3-hydroxybutyryl-CoA epimerase / enoyl-CoA isomerase: fadB.
11) (S)-3-Hydroxydodecanoyl-CoA <=> 3-Oxododecanoyl-CoA. (S)-3-Hydroxydodecanoyl-CoA + NAD+ <=> 3-Oxododecanoyl-CoA + NADH + H+ (R04741, EC 1.1.1.35). Catalysed by 3-hydroxyacyl-CoA dehydrogenase / enoyl-CoA hydratase / 3-hydroxybutyryl-CoA epimerase: fadJ; 3-hydroxyacyl-CoA dehydrogenase / enoyl-CoA hydratase / 3-hydroxybutyryl-CoA epimerase / enoyl-CoA isomerase: fadB.
12) 3-Oxododecanoyl-CoA <=> Decanoyl-CoA + Acetyl-CoA. Decanoyl-CoA + Acetyl-CoA <=> CoA + 3-Oxododecanoyl-CoA (R04742, EC 2.3.1.16). Catalysed by acetyl-CoA acyltransferase: fadA, fadI.
13) Decanoyl-CoA => trans-Dec-2-enoyl-CoA. Reaction R04754.
14) trans-Dec-2-enoyl-CoA <=> (S)-Hydroxydecanoyl-CoA. (S)-Hydroxydecanoyl-CoA <=> trans-Dec-2-enoyl-CoA + H2O (R04744, EC 4.2.1.17). Catalysed by 3-hydroxyacyl-CoA dehydrogenase / enoyl-CoA hydratase / 3-hydroxybutyryl-CoA epimerase: fadJ; 3-hydroxyacyl-CoA dehydrogenase / enoyl-CoA hydratase / 3-hydroxybutyryl-CoA epimerase / enoyl-CoA isomerase: fadB.
15) (S)-Hydroxydecanoyl-CoA <=> 3-Oxodecanoyl-CoA. Reaction R04743.
16) 3-Oxodecanoyl-CoA <=> Octanoyl-CoA + Acetyl-CoA. Octanoyl-CoA + Acetyl-CoA <=> CoA + 3-Oxodecanoyl-CoA (R03778, EC 2.3.1.16). Catalysed by acetyl-CoA acyltransferase: fadA, fadI.
17) Octanoyl-CoA => trans-Oct-2-enoyl-CoA. Reaction R03777.
18) trans-Oct-2-enoyl-CoA <=> (S)-3-Hydroxyoctanoyl-CoA. (S)-3-Hydroxyoctanoyl-CoA <=> trans-Oct-2-enoyl-CoA + H2O (R04746, EC 4.2.1.17). Catalysed by 3-hydroxyacyl-CoA dehydrogenase / enoyl-CoA hydratase / 3-hydroxybutyryl-CoA epimerase: fadJ; 3-hydroxyacyl-CoA dehydrogenase / enoyl-CoA hydratase / 3-hydroxybutyryl-CoA epimerase / enoyl-CoA isomerase: fadB.
19) (S)-3-Hydroxyoctanoyl-CoA <=> 3-Oxooctanoyl-CoA. (S)-3-Hydroxyoctanoyl-CoA + NAD+ <=> 3-Oxooctanoyl-CoA + NADH + H+ (R04745, EC 1.1.1.35). Catalysed by 3-hydroxyacyl-CoA dehydrogenase / enoyl-CoA hydratase / 3-hydroxybutyryl-CoA epimerase: fadJ; 3-hydroxyacyl-CoA dehydrogenase / enoyl-CoA hydratase / 3-hydroxybutyryl-CoA epimerase / enoyl-CoA isomerase: fadB.
20) 3-Oxooctanoyl-CoA <=> Hexanoyl-CoA + Acetyl-CoA. Hexanoyl-CoA + Acetyl-CoA <=> CoA + 3-Oxooctanoyl-CoA (R04747, EC 2.3.1.16). Catalysed by acetyl-CoA acyltransferase: fadA, fadI.
21) Hexanoyl-CoA => trans-Hex-2-enoyl-CoA. Hexanoyl-CoA + FAD <=> trans-Hex-2-enoyl-CoA + FADH2 (R04751, EC 1.3.8.1). Catalysed by butyryl-CoA dehydrogenase: F1325_16640.
22) trans-Hex-2-enoyl-CoA <=> (S)-Hydroxyhexanoyl-CoA. (S)-Hydroxyhexanoyl-CoA <=> trans-Hex-2-enoyl-CoA + H2O (R04749, EC 4.2.1.17). Catalysed by 3-hydroxyacyl-CoA dehydrogenase / enoyl-CoA hydratase / 3-hydroxybutyryl-CoA epimerase: fadJ; 3-hydroxyacyl-CoA dehydrogenase / enoyl-CoA hydratase / 3-hydroxybutyryl-CoA epimerase / enoyl-CoA isomerase: fadB.
23) (S)-Hydroxyhexanoyl-CoA <=> 3-Oxohexanoyl-CoA. (S)-Hydroxyhexanoyl-CoA + NAD+ <=> 3-Oxohexanoyl-CoA + NADH + H+ (R04748, EC 1.1.1.35). Catalysed by 3-hydroxyacyl-CoA dehydrogenase / enoyl-CoA hydratase / 3-hydroxybutyryl-CoA epimerase: fadJ; 3-hydroxyacyl-CoA dehydrogenase / enoyl-CoA hydratase / 3-hydroxybutyryl-CoA epimerase / enoyl-CoA isomerase: fadB.
24) 3-Oxohexanoyl-CoA <=> Butanoyl-CoA + Acetyl-CoA. Acetyl-CoA + Butanoyl-CoA <=> CoA + 3-Oxohexanoyl-CoA (R01177, EC 2.3.1.16). Catalysed by acetyl-CoA acyltransferase: fadA, fadI.
25) Butanoyl-CoA <=> Crotonoyl-CoA. Butanoyl-CoA + FAD <=> FADH2 + Crotonoyl-CoA (R01175, EC 1.3.8.1). Catalysed by butyryl-CoA dehydrogenase: F1325_16640.
26) Crotonoyl-CoA <=> (S)-3-Hydroxybutanoyl-CoA. (S)-3-Hydroxybutanoyl-CoA <=> Crotonoyl-CoA + H2O (R03026, EC 4.2.1.17). Catalysed by 3-hydroxyacyl-CoA dehydrogenase / enoyl-CoA hydratase / 3-hydroxybutyryl-CoA epimerase: fadJ; 3-hydroxyacyl-CoA dehydrogenase / enoyl-CoA hydratase / 3-hydroxybutyryl-CoA epimerase / enoyl-CoA isomerase: fadB.
27) (S)-3-Hydroxybutanoyl-CoA <=> Acetoacetyl-CoA. (S)-3-Hydroxybutanoyl-CoA + NAD+ <=> Acetoacetyl-CoA + NADH + H+ (R01975, EC 1.1.1.35). Catalysed by 3-hydroxyacyl-CoA dehydrogenase / enoyl-CoA hydratase / 3-hydroxybutyryl-CoA epimerase: fadJ; 3-hydroxyacyl-CoA dehydrogenase / enoyl-CoA hydratase / 3-hydroxybutyryl-CoA epimerase / enoyl-CoA isomerase: fadB.
28) Acetoacetyl-CoA <=> Acetyl-CoA. 2 Acetyl-CoA <=> CoA + Acetoacetyl-CoA (R00238, EC 2.3.1.16). Catalysed by acetyl-CoA acyltransferase: fadA, fadI.

Reaction sequence 3 (genes listed for only part of it)
1) Acetyl-CoA => Malonyl-CoA. ATP + Acetyl-CoA + HCO3- <=> ADP + Orthophosphate + Malonyl-CoA (R00742, EC 6.4.1.2). Catalysed by acetyl-CoA carboxylase, biotin carboxylase subunit: accC (F1325_02490); acetyl-CoA carboxylase carboxyl transferase subunit alpha: accA (F1325_09380), accA (F1325_14785); acetyl-CoA carboxylase carboxyl transferase subunit beta: accD (F1325_12540); acetyl-CoA carboxylase biotin carboxyl carrier protein: accB (F1325_02495); acetyl-CoA/propionyl-CoA/long-chain acyl-CoA carboxylase, biotin carboxylase, biotin carboxyl carrier protein: F1325_02125.
2) Malonyl-CoA => Malonyl-[acyl-carrier protein]. Malonyl-CoA + Acyl-carrier protein <=> CoA + Malonyl-[acyl-carrier protein] (R01626, EC 2.3.1.39). Catalysed by [acyl-carrier-protein] S-malonyltransferase: fabD (F1325_07600).
3) From the substrate of step 1: Acetyl-CoA => Acetyl-[acyl-carrier protein]. Reaction R01624.
4) Acetyl-[acyl-carrier protein] + Malonyl-[acyl-carrier protein] => Acetoacetyl-[acp]. Reaction R04355 (fabB, fabF), as in step 1 of reaction sequence 1.
Alternative to steps 3-4: Acetyl-CoA + Malonyl-[acyl-carrier protein] => Acetoacetyl-[acp]. Acetyl-CoA + Malonyl-[acyl-carrier protein] <=> Acetoacetyl-[acp] + CoA + CO2 (R10707, EC 2.3.1.180). Catalysed by 3-oxoacyl-[acyl-carrier-protein] synthase III: F1325_07595.

Further reactions
Hexadecanoic acid => Palmitoyl-CoA. ATP + Hexadecanoic acid + CoA <=> AMP + Palmitoyl-CoA + Diphosphate (R01280, EC 6.2.1.3). Catalysed by long-chain-fatty-acid---CoA ligase: fadD (F1325_09960), F1325_13790.
Hexadecanoyl-[acp] => 3-Oxostearoyl-[acp]. Hexadecanoyl-[acp] + Malonyl-[acyl-carrier protein] <=> 3-Oxostearoyl-[acp] + Acyl-carrier protein + CO2 (R07762, EC 2.3.1.179, 2.3.1.41). Catalysed by 3-oxoacyl-[acyl-carrier-protein] synthase I: fabB; 3-oxoacyl-[acyl-carrier-protein] synthase II: fabF.
3-Oxostearoyl-[acp] => (3R)-3-Hydroxyoctadecanoyl-[acyl-carrier protein]. 3-Oxostearoyl-[acp] + NADPH + H+ <=> (3R)-3-Hydroxyoctadecanoyl-[acyl-carrier protein] + NADP+ (R07763, EC 1.1.1.100). Catalysed by 3-oxoacyl-[acyl-carrier protein] reductase: fabG.
(3R)-3-Hydroxyoctadecanoyl-[acyl-carrier protein] => (2E)-Octadecenoyl-[acp]. (3R)-3-Hydroxyoctadecanoyl-[acyl-carrier protein] <=> (2E)-Octadecenoyl-[acp] + H2O (R07764, EC 2.3.1.-, 4.2.1.-). Catalysed by 3-hydroxyacyl-[acyl-carrier-protein] dehydratase: fabZ.
(2E)-Octadecenoyl-[acp] => Octadecanoyl-[acyl-carrier protein]. (2E)-Octadecenoyl-[acp] + NADH + H+ <=> Octadecanoyl-[acyl-carrier protein] + NAD+ (R07765, EC 1.3.1.9). Catalysed by enoyl-[acyl-carrier protein] reductase I: fabI.

The pathway described above: Fatty acid metabolism - Proteus columbae
KEGG pathway pcol01212
Class: Pathway map

Modules complete in this genome
beta-Oxidation, acyl-CoA synthesis (M00086)
Fatty acid biosynthesis, initiation (M00082)
Fatty acid biosynthesis, elongation (M00083)
beta-Oxidation (M00087)
